# Peroxisome - Rhodopseudomonas sp. P1
KEGG pathway rhoe04146
Organism: Rhodopseudomonas sp. P1 (Prokaryotes > Bacteria > Alphaproteobacteria > Rhodopseudomonas)
The steps and any description are KEGG's general ones. This genome's genes are matched to them by orthology.
Only part of this genome's gene assignments is listed here.
Class: Cellular Processes > Transport and catabolism

Peroxisomes are essential organelles that play a key role in redox signalling and lipid homeostasis. They contribute to many crucial metabolic processes such as fatty acid oxidation, biosynthesis of ether lipids and free radical detoxification. The biogenesis of peroxisomes starts with the early peroxins PEX3, PEX16 and PEX19 and proceeds via several steps. The import of membrane proteins into peroxisomes needs PEX19 for recognition, targeting and insertion via docking at PEX3. Matrix proteins in the cytosol are recognized by peroxisomal targeting signals (PTS) and transported to the docking complex at the peroxisomal membrane. Peroxisomes' deficiencies lead to severe and often fatal inherited peroxisomal disorders (PD). PDs are usually classified in two groups. The first group is disorders of peroxisome biogenesis which include Zellweger syndrome, and the second group is single peroxisomal enzyme deficiencies.

Genes
* LRC39_12925: hydroxymethylglutaryl-CoA lyase [K01640; EC 4.1.3.4]
* LRC39_11040: AMP-binding protein [K01897; EC 6.2.1.3]
* nudC (LRC39_03140): NAD+ diphosphatase [K03426; EC 3.6.1.22]
